1267754.3 (emmamglass/PATHGENN): Drug metabolism - other enzymes
Organism: Corynebacterium urealyticum DSM 7111
6 reactions and 6 genes.
The model file names no subsystems; reactions are grouped by the subsystem or pathway that their identifiers have in BiGG, VMH, KEGG or MetaCyc, so a group may be only a fragment of its pathway.
Identifiers like brr:C1N80_08300 are KEGG genes, often of other species, which seem to stand in for this genome's matching genes.

reaction | equation | compartment | EC | gene rule | PMID
ATP:5-fluorouridine 5'-phosphotransferase | 5-Fluorouridine + ATP <=> 5-Fluorouridine monophosphate + ADP + H+ | cytosol | 2.7.1.48 | brr:C1N80_08300 | -
6-Methylthiopurine 5'-Monophosphate Ribonucleotide:Diphosphate Phospho-D-Ribosyltransferase | 6-Methylmercaptopurine + PRPP <=> 6-Methylthioinosine-5'-monophosphate + PPi + H+ | cytosol | 2.4.2.8 | cur:cu1703 | -
6-Thioinosine 5'-Monophosphate:Diphosphate Phospho-D-Ribosyltransferase | Mercaptopurine + PRPP <=> 6-Thioinosine 5'-monophosphate + PPi + H+ | cytosol | 2.4.2.8 | cur:cu1703 | -
6-thioinosine 5'-monophosphate:NAD+ oxidoreductase | 6-Thioinosine 5'-monophosphate + H2O + NAD <=> 6-Thioxanthine 5'-monophosphate + NADH + H+ | cytosol | 1.1.1.205 | cua:CU7111_0390 or cua:CU7111_0389 or cau:Caur_0616 | -
6-Thioxanthine 5'-Monophosphate:L-Glutamine Amido-Ligase (Amp-Forming) | H2O + ATP + L-Glutamine + 6-Thioxanthine 5'-monophosphate <=> 6-Thioguanosine monophosphate + PPi + AMP + L-Glutamate + 3 H+ | cytosol | 6.3.5.2 | cua:CU7111_0394 | -
6-Thioguanosine Monophosphate:Diphosphate Phospho-D-Ribosyltransferase | Thioguanine + PRPP <=> PPi + H+ + 6-Thioguanosine monophosphate | cytosol | 2.4.2.8 | cur:cu1703 | -